AGORA2 Clostridium botulinum CDC66177: Thiamine metabolism
Organism: Clostridium botulinum CDC66177
9 reactions and 17 genes.

- ATP + L-cysteine + 1-deoxy-D-xylulose 5-phosphate + L-tyrosine → 4-Hydroxy-benzyl alcohol + 4-Methyl-5-(2-phosphoethyl)-thiazole + L-alanine + AMP + CO2 + H2O + H+ + Diphosphate in the cytosol. thiazole phosphate synthesis, encoded by unknown genes and (B710_RS0113765 or B710_RS0107300 or B710_RS0104360 or B710_RS0107920 or WP_012424504.1 or WP_012423708.1) and unknown genes.
- 2-Methyl-4-amino-5-hydroxymethylpyrimidine diphosphate + 4-Methyl-5-(2-phosphoethyl)-thiazole + H+ → Diphosphate + Thiamin monophosphate in the cytosol. thiamine-phosphate diphosphorylase (EC 2.5.1.3), encoded by B710_RS0107095.
- 2-Methyl-4-amino-5-hydroxymethylpyrimidine diphosphate + 4-Methyl-5-[2-(phosphonooxy)ethyl]-1,3-thiazole-2-carboxylate + 2 H+ ⇌ CO2 + Diphosphate + Thiamin monophosphate in the cytosol. Thiamine-phosphate diphosphorylase, encoded by 1221327.3.1336_5.peg.
- ATP + Thiamin → AMP + H+ + Thiamine diphosphate in the cytosol. Thiamin Pyrophosphokinase (Ec 2.7.6.2), encoded by B710_RS0107535.
- ATP + Thiamin → ADP + H+ + Thiamin monophosphate in the cytosol. thiamine kinase (EC 2.7.1.89), encoded by WP_017354169.1.
- H2O + Thiamin → 4-Amino-5-hydroxymethyl-2-methylpyrimidine + 4-Methyl-5-(2-hydroxyethyl)-thiazole + H+ in the cytosol. thiaminase (EC 3.5.99.2), encoded by B710_RS0115205 or (WP_017353460.1 or B710_RS0111910).
- 4-Amino-5-hydroxymethyl-2-methylpyrimidine + ATP → 4-Amino-2-methyl-5-phosphomethylpyrimidine + ADP + H+ in the cytosol. hydroxymethylpyrimidine kinase (ATP) (EC 2.7.1.49), encoded by B710_RS0107105.
- 4-Amino-2-methyl-5-phosphomethylpyrimidine + ATP → 2-Methyl-4-amino-5-hydroxymethylpyrimidine diphosphate + ADP in the cytosol. phosphomethylpyrimidine kinase (EC 2.7.4.7), encoded by 1221327.3.1338_18.peg.
- 4-Methyl-5-(2-hydroxyethyl)-thiazole + ATP → 4-Methyl-5-(2-phosphoethyl)-thiazole + ADP + H+ in the cytosol. hydroxyethylthiazole kinase (EC 2.7.1.50), encoded by B710_RS0107100 or WP_017352853.1.

Genes: B710_RS0107100, WP_017352853.1, B710_RS0107105, 1221327.3.1338_18.peg, B710_RS0113765, B710_RS0107300, B710_RS0104360, B710_RS0107920, WP_012424504.1, WP_012423708.1, B710_RS0107535, WP_017354169.1, B710_RS0115205, WP_017353460.1, B710_RS0111910, B710_RS0107095, 1221327.3.1336_5.peg